One subsystem of Escherichia_33 (cgj-tang/MAMBO_MCMC_run), a genome-scale metabolic model of an organism or community that the file does not name: 3 reactions and 4 genes.
The model file names no subsystems; reactions are grouped by the subsystem or pathway that their identifiers have in BiGG, VMH, KEGG or MetaCyc, so a group may be only a fragment of its pathway.

1. thiosulfate:cyanide sulfurtranserase, EC 2.8.1.1
   HCN + H2S2O3 <-> Sulfite + Thiocyanate  (cytosol_0)
   Genes: kb|g.3206.peg.1515

2. hydrogen-sulfide:NADP+ oxidoreductase, EC 1.8.1.2, 1.8.2.2
   3 H2O + 3 NADP + H2S <-> 3 NADPH + 4 H+ + Sulfite  (cytosol_0)
   Genes: (kb|g.3206.peg.2003) and (kb|g.3206.peg.2295)

3. FMNH2-dependent monooxygenase (methanesulfonate), EC 1.14.14.34
   O2 + FMNH2 + methanesulfonate -> H2O + FMN + Formaldehyde + Sulfite  (cytosol_0)
   Genes: kb|g.3206.peg.49

Genes: kb|g.3206.peg.1515, kb|g.3206.peg.49, kb|g.3206.peg.2003, kb|g.3206.peg.2295

Subsystem: Sulfur metabolism